One subsystem of AGORA2 Cronobacter sakazakii 2151, a genome-scale metabolic model of Cronobacter sakazakii 2151, version 2.01: 22 reactions and 39 genes.

- L-aspartate + ATP -> 4-Phospho-L-aspartate + ADP in the cytosol. aspartate kinase, irreversible, encoded by 1159489.3.1064.peg or 1159489.3.638.peg or 1159489.3.76.peg.
- L-Aspartate 4-semialdehyde + Nicotinamide adenine dinucleotide phosphate + hydrogenphosphate <-> 4-Phospho-L-aspartate + proton + Nicotinamide adenine dinucleotide phosphate - reduced in the cytosol. aspartate-semialdehyde dehydrogenase (EC 1.2.1.11), encoded by 1159489.3.226_2.peg or 1159489.3.3162_2.peg. MetaNetX MNXR832.
- Choline + Nicotinamide adenine dinucleotide -> betaine aldehyde + proton + Nicotinamide adenine dinucleotide - reduced in the cytosol. choline dehydrogenase (EC 1.1.1.-, 1.1.1.1), encoded by (UOI_RS0111045 or WP_004388580.1) or (WP_004388073.1 or WP_007866174.1 or UOI_RS0104880 or UOI_RS0111820 or WP_004385373.1 or UOI_RS0113020 or UOI_RS0102990 or UOI_RS0112550). Rhea 33054; KEGG R08557; MetaNetX MNXR96697.
- betaine aldehyde + Water + Nicotinamide adenine dinucleotide -> glycine betaine + 2 proton + Nicotinamide adenine dinucleotide - reduced in the cytosol. betaine-aldehyde dehydrogenase (EC 1.2.1.8), encoded by UOI_RS0111050. Rhea 15308; KEGG R02565; MetaNetX MNXR96237.
- betaine aldehyde + Water + Nicotinamide adenine dinucleotide phosphate -> glycine betaine + 2 proton + Nicotinamide adenine dinucleotide phosphate - reduced in the cytosol. betaine-aldehyde dehydrogenase (EC 1.2.1.8), encoded by UOI_RS0111050. Rhea 30070; KEGG R02566; MetaNetX MNXR96238.
- L-homoserine + Nicotinamide adenine dinucleotide <-> L-Aspartate 4-semialdehyde + proton + Nicotinamide adenine dinucleotide - reduced in the cytosol. homoserine dehydrogenase (NADH) (EC 1.1.1.3), encoded by 1159489.3.1064_1.peg or 1159489.3.638_1.peg. MetaNetX MNXR3044.
- L-homoserine + Nicotinamide adenine dinucleotide phosphate <-> L-Aspartate 4-semialdehyde + proton + Nicotinamide adenine dinucleotide phosphate - reduced in the cytosol. homoserine dehydrogenase (NADPH) (EC 1.1.1.3), encoded by 1159489.3.1064.peg or 1159489.3.638.peg. MetaNetX MNXR3045.
- ATP + L-homoserine -> ADP + proton + O-phosphonato-L-homoserine(2-) in the cytosol. homoserine kinase (EC 2.7.1.39), encoded by 1159489.3.1065_6.peg. Rhea 13988; KEGG R01771; MetaNetX MNXR100737.
- Water + O-phosphonato-L-homoserine(2-) -> hydrogenphosphate + L-threonine in the cytosol. Threonine Synthase (EC 4.2.3.1), encoded by 1159489.3.1066.peg. KEGG R01466; MetaNetX MNXR104846.
- L-threonine -> Acetaldehyde + Glycine in the cytosol. Threonine aldolase, encoded by 1159489.3.1799.peg.
- Glycine + proton + Lipoylprotein -> S-Aminomethyldihydrolipoylprotein + Carbon dioxide in the cytosol. glycine-cleavage complex (EC 1.4.4.2), encoded by UOI_RS0118020 or CsakCS931_RS04540 [WP_004384989.1]. MetaNetX MNXR55549.
- S-Aminomethyldihydrolipoylprotein + 5,6,7,8-Tetrahydrofolate -> Dihydrolipolprotein + 5,10-Methylenetetrahydrofolate + Ammonium in the cytosol. glycine cleavage complex (EC 2.1.2.10), encoded by (UOI_RS0118030 and UOI_RS0118025) or (WP_004386990.1 or UOI_RS0116375). MetaNetX MNXR82977.
- Dihydrolipolprotein + Nicotinamide adenine dinucleotide -> proton + Lipoylprotein + Nicotinamide adenine dinucleotide - reduced in the cytosol. glycine-cleavage complex (EC 1.8.1.4), encoded by (UOI_RS0118025 and UOI_RS0118020) or (UOI_RS0118025 and unknown genes. MetaNetX MNXR2572.
- L-serine + 5,6,7,8-Tetrahydrofolate <-> Glycine + Water + 5,10-Methylenetetrahydrofolate in the cytosol. Glycine Hydroxymethyltransferase, Reversible (EC 2.1.2.1), encoded by 1159489.3.3335.peg. Rhea 15484; KEGG R00945; MetaNetX MNXR100142.
- Acetyl-CoA + Glycine -> L-2-amino-3-oxobutanoic acid + Coenzyme A in the cytosol. glycine C-acetyltransferase irreversible, encoded by 1159489.3.379_4.peg.
- Nicotinamide adenine dinucleotide + L-threonine -> L-2-amino-3-oxobutanoic acid + proton + Nicotinamide adenine dinucleotide - reduced in the cytosol. L-threonine dehydrogenase (EC 1.1.1.103), encoded by 1159489.3.378.peg. MetaNetX MNXR69968.
- L-threonine -> 2-Oxobutanoate + Ammonium in the cytosol. L-Threonine Deaminase (EC 4.3.1.19), encoded by 1159489.3.669_3.peg. KEGG R00996; MetaNetX MNXR104714.
- Water + proton + O-Carbamoyl-L-serine <-> Carbon dioxide + 2 Ammonium + Pyruvate in the cytosol. O-carbamoyl-L-serine ammonia-lyase (decarboxylating; pyruvate-forming), encoded by sdaA [WP_004387270.1] or WP_004388153.1.
- 3-Phospho-D-glycerate + Nicotinamide adenine dinucleotide <-> 3-phosphonatooxypyruvate(3-) + proton + Nicotinamide adenine dinucleotide - reduced in the cytosol. 3-Phospho-D-glycerateNAD+ 2-oxidoreductase (EC 1.1.1.95), encoded by 1159489.3.3627.peg or 1159489.3.521.peg. MetaNetX MNXR4184.
- 3-phosphonatooxypyruvate(3-) + L-glutamate -> 2-Oxoglutarate + O-Phospho-L-serine in the cytosol. Phosphoserine Transaminase (EC 2.6.1.52), encoded by 1159489.3.1829_2.peg. Rhea 14332; KEGG R04173; MetaNetX MNXR103225.
- Water + O-Phospho-L-serine -> hydrogenphosphate + L-serine in the cytosol. Phosphoserine Phosphatase (L-Serine) (EC 3.1.3.3), encoded by 1159489.3.1037_4.peg or 1159489.3.3343_6.peg. Rhea 21211; KEGG R00582; MetaNetX MNXR103260.
- Hydrogen sulfide + L-serine -> L-cysteine + Water in the cytosol. L-Serine hydro-lyase (adding homocysteine), encoded by UOI_RS0107625. MetaNetX MNXR35532.

Subsystem: Glycine, serine, alanine, and threonine metabolism